Valine, leucine and isoleucine biosynthesis in Dermabacter vaginalis
Subsystem of 1630135.4 (emmamglass/ProbioticsAndWomensHealth), a genome-scale metabolic model of Dermabacter vaginalis. It holds 17 reactions and 10 genes.
The model file names no subsystems; reactions are grouped by the subsystem or pathway that their identifiers have in BiGG, VMH, KEGG or MetaCyc, so a group may be only a fragment of its pathway.
Gene identifiers with a prefix, such as dva:DAD186_13100, appear to be sequence matches in KEGG and can belong to other species.

- 2 Pyruvate + H+ → CO2 + (2S)-2-hydroxy-2-methyl-3-oxobutanoate in the cytosol. (S)-2-acetolactate pyruvate-lyase (carboxylating) (EC 2.2.1.6, 4.1.3.18), encoded by dva:DAD186_13100 or dva:DAD186_13090.
- NADPH + H+ + (2S)-2-hydroxy-2-methyl-3-oxobutanoate ⇌ NADP + (2R)-2,3-dihydroxy-3-methylbutanoate in the cytosol. (R)-2,3-Dihydroxy-3-methylbutanoate:NADP+ oxidoreductase (isomerizing) (EC 1.1.1.86), encoded by dva:DAD186_13080.
- (2R)-2,3-dihydroxy-3-methylbutanoate → H2O + 3-Methyl-2-oxobutanoate in the cytosol. (R)-2,3-Dihydroxy-3-methylbutanoate hydro-lyase (EC 4.2.1.9), encoded by dva:DAD186_13110.
- H2O + Acetyl-CoA + 3-Methyl-2-oxobutanoate → 2-Isopropylmalate + CoA + H+ in the cytosol. 2-Isopropylmalate Synthase (EC 2.3.3.13, 4.1.3.12), encoded by dva:DAD186_10020 or dva:DAD186_13050.
- 2-Isopropylmalate ⇌ 2-Isopropylmaleate + H2O in the cytosol. Isopropylmalate Isomerase (EC 4.2.1.33), encoded by dva:DAD186_12850 or dva:DAD186_12840.
- 3-Isopropylmalate ⇌ H2O + 2-Isopropylmaleate in the cytosol. Isopropylmalate Isomerase (EC 4.2.1.33), encoded by dva:DAD186_12850 or dva:DAD186_12840.
- Pyruvate + L-Valine ⇌ L-Alanine + 3-Methyl-2-oxobutanoate in the cytosol. Valine--Pyruvate Aminotransferase (EC 2.6.1.66), encoded by dva:DAD186_02760.
- (2S)-2-hydroxy-2-methyl-3-oxobutanoate ⇌ 2-Oxo-3-hydroxyisovalerate in the cytosol. (S)-2-Acetolactate methylmutase (EC 1.1.1.86, 5.4.99.3), encoded by dva:DAD186_13080.
- NADP + 2,3-Dihydroxy-isovalerate ⇌ NADPH + H+ + 2-Oxo-3-hydroxyisovalerate in the cytosol. (R)-2,3-Dihydroxy-3-methylbutanoate:NADP+ oxidoreductase (EC 1.1.1.86), encoded by dva:DAD186_13080.
- D-Citramalate ⇌ H2O + Citraconate in the cytosol. (R)-2-Methylmalate Hydro-Lyase (EC 4.2.1.35), encoded by dva:DAD186_12850 or dva:DAD186_12840.
- Citraconate + H2O ⇌ D-erythro-3-Methylmalate in the cytosol. 2-methylmaleate hydratase, encoded by dva:DAD186_12850 or dva:DAD186_12840.
- NAD + D-erythro-3-Methylmalate → NADH + CO2 + 2-Oxobutyrate in the cytosol. (2R,3S)-3-methylmalate:NAD+ oxidoreductase (EC 1.1.1.85), encoded by dva:DAD186_13070.
- Pyruvate + H+ + 2-Oxobutyrate ⇌ CO2 + 2-Aceto-2-hydroxybutanoate in the cytosol. Acetolactate Synthase (EC 2.2.1.6), encoded by dva:DAD186_13100 or dva:DAD186_13090.
- 2-Aceto-2-hydroxybutanoate ⇌ (R)-3-Hydroxy-3-methyl-2-oxopentanoate in the cytosol. (S)-2-Aceto-2-hydroxybutanoate:NADP+ oxidoreductase (isomerizing) (EC 1.1.1.86, 5.4.99.3), encoded by dva:DAD186_13080.
- NADP + 2,3-Dihydroxy-3-methylvalerate ⇌ NADPH + H+ + (R)-3-Hydroxy-3-methyl-2-oxopentanoate in the cytosol. (R)-2,3-Dihydroxy-3-methylpentanoate:NADP+ oxidoreductase (EC 1.1.1.86), encoded by dva:DAD186_13080.
- NAD + 3-Isopropylmalate ⇌ 2-isopropyl-3-oxosuccinate + NADH + H+ in the cytosol. (2R,3S)-3-isopropylmalate:NAD+ oxidoreductase (EC 1.1.1.85), encoded by dva:DAD186_13070.
- 2,3-Dihydroxy-3-methylvalerate → H2O + 3MOP in the cytosol. Dihydroxy-Acid Dehydratase (EC 4.2.1.9), encoded by dva:DAD186_13110.